# Cardiolipin Biosynthesis CL(22:6(4Z,7Z,10Z,13Z,16Z,19Z)/20:5(5Z,8Z,11Z,14Z,17Z)/16:0/20:2(11Z,14Z)) (SMP0252668)

Organism: Homo sapiens
Category: Metabolite Pathway / Metabolic

## Description
Cardiolipin (CL) is an important component of the inner mitochondrial membrane where it constitutes about 20% of the total lipid composition. It is essential for the optimal function of numerous enzymes that are involved in mitochondrial energy metabolism (Wikipedia). Cardiolipin biosynthesis occurs mainly in the mitochondria, but there also exists an alternative synthesis route for CDP-diacylglycerol that takes place in the endoplasmic reticulum. This second route may supplement this pathway. All membrane-localized enzymes are coloured dark green in the image. First, dihydroxyacetone phosphate (or glycerone phosphate) from glycolysis is used by the cytosolic enzyme glycerol-3-phosphate dehydrogenase [NAD(+)] to synthesize sn-glycerol 3-phosphate. Second, the mitochondrial outer membrane enzyme glycerol-3-phosphate acyltransferase esterifies an acyl-group to the sn-1 position of sn-glycerol 3-phosphate to form 1-acyl-sn-glycerol 3-phosphate (lysophosphatidic acid or LPA). Third, the enzyme 1-acyl-sn-glycerol-3-phosphate acyltransferase converts LPA into phosphatidic acid (PA or 1,2-diacyl-sn-glycerol 3-phosphate) by esterifying an acyl-group to the sn-2 position of the glycerol backbone. PA is then transferred to the inner mitochondrial membrane to continue cardiolipin synthesis. Fourth, magnesium-dependent phosphatidate cytidylyltransferase catalyzes the conversion of PA into CDP-diacylglycerol. Fifth, CDP-diacylglycerol--glycerol-3-phosphate 3-phosphatidyltransferase synthesizes phosphatidylglycerophosphate (PGP). Sixth, phosphatidylglycerophosphatase and protein-tyrosine phosphatase dephosphorylates PGP to form phosphatidylglycerol (PG). Last, cardiolipin synthase catalyzes the synthesis of cardiolipin by transferring a phosphatidyl group from a second CDP-diacylglycerol to PG. It requires a divalent metal cation cofactor.

## Reactions among these elements
1. Dihydroxyacetone phosphate + NADH => Glycerol 3-phosphate + NAD; catalysed by Glycerol-3-phosphate dehydrogenase [NAD(+)], cytoplasmic (GPD1)
2. Docosahexaenoyl-CoA + Glycerol 3-phosphate => Coenzyme A + LysoPA(22:6(4Z,7Z,10Z,13Z,16Z,19Z)/0:0); catalysed by Glycerol-3-phosphate acyltransferase (GPAM)

## Proteins
Glycerol-3-phosphate dehydrogenase [NAD(+)], cytoplasmic (GPD1, P21695); 1-Acyl-sn-glycerol-3-phosphate acyltransferase epsilon (AGPAT5, Q9NUQ2); Phosphatidate cytidylyltransferase 2 (CDS2, O95674); CDP-diacylglycerol--glycerol-3-phosphate 3-phosphatidyltransferase, mitochondrial (PGS1, Q32NB8); Phosphatidylglycerophosphatase and protein-tyrosine phosphatase 1 (PTPMT1, Q8WUK0); Cardiolipin synthase (CRLS1, Q9UJA2); Glycerol-3-phosphate acyltransferase

## Genes in the diagram
GPAM

## Metabolites
Coenzyme A; Cytidine monophosphate; Cytidine triphosphate; Dihydroxyacetone phosphate; Docosahexaenoyl-CoA; Eicosapentaenoyl-CoA; Glycerol 3-phosphate; Hydrogen Ion; LysoPA(22:6(4Z,7Z,10Z,13Z,16Z,19Z)/0:0); NAD; NADH; PA(22:6(4Z,7Z,10Z,13Z,16Z,19Z)/20:5(5Z,8Z,11Z,14Z,17Z)); PG(16:0/16:0); Phosphate; Pyrophosphate; Water

## References
PMID 16678169, PMID 21173190, PMID 22409430, PMID 16460752, PMID 24549054, PMID 7772607, PMID 14702039, PMID 17974005